One subsystem of L_lactis_3A (DriesClose/Validation-PaRMMoSaHN), a genome-scale metabolic model of an organism or community that the file does not name: 8 reactions and 6 genes.

1. hydrogen-carbonate:L-glutamine amido-ligase (ADP-forming, carbamate-phosphorylating), EC 6.3.5.5, 2.7.2.9
   H2O + 2 ATP + L-Glutamine + H2CO3 → Phosphate + 2 H+ + 2 ADP + L-Glutamate + Carbamoylphosphate  (cytosol)
   Genes: EABAIN_07310 and EABAIN_08630

2. Carbamoyl-phosphate:L-aspartate carbamoyltransferase, EC 2.1.3.2
   Carbamoylphosphate + L-Aspartate ⇌ Phosphate + H+ + N-Carbamoyl-L-aspartate  (cytosol)

3. (S)-Dihydroorotate amidohydrolase, EC 3.5.2.3
   H2O + S-Dihydroorotate ⇌ H+ + N-Carbamoyl-L-aspartate  (cytosol)
   Genes: EABAIN_05725

4. rxn07456, EC 6.3.5.5, 2.7.2.9
   2 ATP + NH3 + H2CO3 → Phosphate + 2 H+ + 2 ADP + Carbamoylphosphate  (cytosol)
   Genes: EABAIN_07310 and EABAIN_08630

5. (S)-dihydroorotate:quinone oxidoreductase, EC 1.3.98.1, 1.3.3.1
   S-Dihydroorotate + Ubiquinone-8 → Orotate + Ubiquinol-8  (cytosol)
   Genes: EABAIN_07990

6. Orotidine-5'-phosphate:diphosphate phospho-alpha-D-ribosyl-transferase, EC 2.4.2.10
   PRPP + Orotate → PPi + H+ + Orotidylic acid  (cytosol)
   Genes: EABAIN_05720

7. orotidine-5'-phosphate carboxy-lyase (UMP-forming), EC 4.1.1.23
   H+ + Orotidylic acid → CO2 + UMP  (cytosol)
   Genes: EABAIN_07230

8. 5-fluorouridine monophosphate:diphosphate phospho-alpha-D-ribosyl-transferase, EC 2.4.2.10
   PRPP + 5-FU → PPi + 5-Fluorouridine monophosphate  (cytosol)
   Genes: EABAIN_05720

Genes: EABAIN_07310, EABAIN_08630, EABAIN_07230, EABAIN_05720, EABAIN_05725, EABAIN_07990

Subsystem: UMP biosynthesis I